One subsystem of iML1515_predicted_GECKO (SchubertP/DeleteriousGenes), a genome-scale metabolic model of Escherichia coli str. K-12 substr. MG1655: 30 reactions and 35 genes.

1. Oxaloacetate decarboxylase, EC 1.1.1.38, 1.1.1.40, 4.1.1.3
   H+ + Oxaloacetate + 0.0975009 KHG/KDPG aldolase => CO2 + Pyruvate  (cytosol)
   Genes: eda [b1850]

2. Pyruvate synthase
   CoA + 2 Flavodoxin semi oxidized + Pyruvate + 11.2107 Probable pyruvate-flavodoxin oxidoreductase => Acetyl-CoA + CO2 + 2 Flavodoxin reduced + H+  (cytosol)
   Genes: ydbK [b1378]

3. Phosphotransacetylase (iso1), EC 2.3.1.8
   Acetyl-CoA + Phosphate + 0.125721 Phosphate acetyltransferase => Acetyl phosphate + CoA  (cytosol)
   Genes: pta [b2297]

4. Phosphotransacetylase (iso1) (rev), EC 2.3.1.8
   Acetyl phosphate + CoA + 0.125721 Phosphate acetyltransferase => Acetyl-CoA + Phosphate  (cytosol)
   Genes: pta [b2297]

5. Phosphotransacetylase (iso2), EC 2.3.1.8
   Acetyl-CoA + Phosphate + 0.14795 Phosphate acetyltransferase EutD => Acetyl phosphate + CoA  (cytosol)
   Genes: eutD [b2458]

6. Phosphotransacetylase (iso2) (rev), EC 2.3.1.8
   Acetyl phosphate + CoA + 0.14795 Phosphate acetyltransferase EutD => Acetyl-CoA + Phosphate  (cytosol)
   Genes: eutD [b2458]

7. Pyruvate synthase (rev)
   Acetyl-CoA + CO2 + 2 Flavodoxin reduced + H+ + 11.2107 Probable pyruvate-flavodoxin oxidoreductase => CoA + 2 Flavodoxin semi oxidized + Pyruvate  (cytosol)
   Genes: ydbK [b1378]

8. Pyruvate formate lyase (iso1), EC 2.3.1.54
   CoA + Pyruvate + 0.236977 Pyruvate formate-lyase 1-activating enzyme + 1.43438 Formate acetyltransferase 1 => Acetyl-CoA + Formate  (cytosol)
   Genes: pflA [b0902] and pflB [b0903]

9. Acetaldehyde dehydrogenase (acetylating) (iso1) (rev), EC 1.2.1.10
   Acetyl-CoA + H+ + NADH + 0.70126 Acetaldehyde dehydrogenase => Acetaldehyde + CoA + NAD+  (cytosol)
   Genes: mhpF [b0351]

10. Acetaldehyde dehydrogenase (acetylating) (iso1), EC 1.2.1.10
   Acetaldehyde + CoA + NAD+ + 0.70126 Acetaldehyde dehydrogenase => Acetyl-CoA + H+ + NADH  (cytosol)
   Genes: mhpF [b0351]

11. Acetaldehyde dehydrogenase (acetylating) (iso2) (rev), EC 1.2.1.10
   Acetyl-CoA + H+ + NADH + 0.772518 Bifunctional aldehyde-alcohol dehydrogenase AdhE => Acetaldehyde + CoA + NAD+  (cytosol)
   Genes: adhE [b1241]

12. Acetaldehyde dehydrogenase (acetylating) (iso2), EC 1.2.1.10
   Acetaldehyde + CoA + NAD+ + 0.772518 Bifunctional aldehyde-alcohol dehydrogenase AdhE => Acetyl-CoA + H+ + NADH  (cytosol)
   Genes: adhE [b1241]

13. Alcohol dehydrogenase (ethanol) (iso1) (rev), EC 1.1.1.1, 1.1.1.71
   Acetaldehyde + H+ + NADH + 0.915667 Bifunctional aldehyde-alcohol dehydrogenase AdhE => Ethanol + NAD+  (cytosol)
   Genes: adhE [b1241]

14. Alcohol dehydrogenase (ethanol) (iso1), EC 1.1.1.1, 1.1.1.71
   Ethanol + NAD+ + 0.915667 Bifunctional aldehyde-alcohol dehydrogenase AdhE => Acetaldehyde + H+ + NADH  (cytosol)
   Genes: adhE [b1241]

15. Alcohol dehydrogenase (ethanol) (iso2) (rev), EC 1.1.1.1, 1.1.1.71
   Acetaldehyde + H+ + NADH + 0.390614 Alcohol dehydrogenase, propanol-preferring => Ethanol + NAD+  (cytosol)
   Genes: adhP [b1478]

16. Alcohol dehydrogenase (ethanol) (iso2), EC 1.1.1.1, 1.1.1.71
   Ethanol + NAD+ + 0.390614 Alcohol dehydrogenase, propanol-preferring => Acetaldehyde + H+ + NADH  (cytosol)
   Genes: adhP [b1478]

17. Formate-hydrogen lyase (iso1)
   Formate + H+ + 0.819142 Hydrogenase-4 component A + 2.68375 Hydrogenase-4 component B + 1.27042 Hydrogenase-4 component C + 1.91364 Hydrogenase-4 component D + 0.863771 Hydrogenase-4 component E + 2.09896 Hydrogenase-4 component F + 2.34358 Hydrogenase-4 component G + 0.745377 Hydrogenase-4 component H + 1.03903 Hydrogenase-4 component I + 0.575958 Hydrogenase-4 component J + 2.93485 Formate dehydrogenase H => CO2 + Hydrogen  (cytosol)
   Genes: hyfA [b2481] and hyfB [b2482] and hyfC [b2483] and hyfD [b2484] and hyfE [b2485] and hyfF [b2486] and hyfG [b2487] and hyfH [b2488] and hyfI [b2489] and hyfJ [b2490] and fdhF [b4079] Closed in the default model.

18. Formate-hydrogen lyase (iso2)
   Formate + H+ + 0.461283 Formate hydrogenlyase subunit 7 + 0.33459 Formate hydrogenlyase subunit 6 + 1.07054 Formate hydrogenlyase subunit 5 + 0.544152 Formate hydrogenlyase subunit 4 + 1.05567 Formate hydrogenlyase subunit 3 + 0.360357 Formate hydrogenlyase subunit 2 + 1.30768 Formate dehydrogenase H => CO2 + Hydrogen  (cytosol)
   Genes: hycG [b2719] and hycF [b2720] and hycE [b2721] and hycD [b2722] and hycC [b2723] and hycB [b2724] and fdhF [b4079] Closed in the default model.

19. Pyruvate formate lyase (iso2), EC 2.3.1.54
   CoA + Pyruvate + 0.229536 Pyruvate formate-lyase 1-activating enzyme + 1.38934 Formate acetyltransferase 1 + 0.116249 Autonomous glycyl radical cofactor => Acetyl-CoA + Formate  (cytosol)
   Genes: pflA [b0902] and pflB [b0903] and grcA [b2579]

20. Pyruvate formate lyase (iso3), EC 2.3.1.54
   CoA + Pyruvate + 0.213426 Pyruvate formate-lyase 1-activating enzyme + 0.650297 PFL-like enzyme TdcE => Acetyl-CoA + Formate  (cytosol)
   Genes: pflA [b0902] and tdcE [b3114]

21. Pyruvate formate lyase (iso4), EC 2.3.1.54
   CoA + Pyruvate + 0.437548 Probable dehydratase PflD + 0.165073 Pyruvate formate-lyase 2-activating enzyme => Acetyl-CoA + Formate  (cytosol)
   Genes: pflD [b3951] and pflC [b3952]

22. D-lactate dehydrogenase (rev), EC 1.1.1.28
   H+ + NADH + Pyruvate + 0.849455 D-lactate dehydrogenase => D-Lactate + NAD+  (cytosol)
   Genes: ldhA [b1380]

23. D-lactate dehydrogenase, EC 1.1.1.28
   D-Lactate + NAD+ + 0.849455 D-lactate dehydrogenase => H+ + NADH + Pyruvate  (cytosol)
   Genes: ldhA [b1380]

24. Acetate kinase (iso1) (rev), EC 2.7.2.1, 2.7.2.15
   Acetyl phosphate + ADP + 0.185798 Formate-dependent phosphoribosylglycinamide formyltransferase => Acetate + ATP  (cytosol)
   Genes: purT [b1849]

25. Acetyl-CoA synthetase, EC 6.2.1.1
   Acetate + ATP + CoA + 0.259863 Acetyl-coenzyme A synthetase => Acetyl-CoA + AMP + Diphosphate  (cytosol)
   Genes: acs [b4069]

26. Acetate kinase (iso1), EC 2.7.2.1, 2.7.2.15
   Acetate + ATP + 0.185798 Formate-dependent phosphoribosylglycinamide formyltransferase => Acetyl phosphate + ADP  (cytosol)
   Genes: purT [b1849]

27. Acetate kinase (iso2) (rev), EC 2.7.2.1, 2.7.2.15
   Acetyl phosphate + ADP + 0.0203406 Acetate kinase => Acetate + ATP  (cytosol)
   Genes: ackA [b2296]

28. Acetate kinase (iso2), EC 2.7.2.1, 2.7.2.15
   Acetate + ATP + 0.0203406 Acetate kinase => Acetyl phosphate + ADP  (cytosol)
   Genes: ackA [b2296]

29. Acetate kinase (iso3) (rev), EC 2.7.2.1, 2.7.2.15
   Acetyl phosphate + ADP + 0.0438073 Propionate kinase => Acetate + ATP  (cytosol)
   Genes: tdcD [b3115]

30. Acetate kinase (iso3), EC 2.7.2.1, 2.7.2.15
   Acetate + ATP + 0.0438073 Propionate kinase => Acetyl phosphate + ADP  (cytosol)
   Genes: tdcD [b3115]

Subsystem: Pyruvate Metabolism